Pathway: O-Antigen repeat unit biosynthesis - Streptococcus thermophilus LMD-9
KEGG pathway ste00542
Organism: Streptococcus thermophilus LMD-9 (Prokaryotes > Bacteria > Bacilli > Streptococcus)
The steps and any description are KEGG's general ones. This genome's genes are matched to them by orthology.
Class: Metabolism > Glycan biosynthesis and metabolism

Genes
  STER_0217: UDP-N-acetylmuramyl pentapeptide phosphotransferase/UDP-N-acetylglucosamine-1-phosphate transferase [K02851; EC 2.7.8.33, 2.7.8.35]
